O-glycan degradation in Salmonella enterica subsp enterica serovar Enteritidis str 20037
Subsystem of AGORA2 Salmonella enterica subsp enterica serovar Enteritidis str 20037, a genome-scale metabolic model of Salmonella enterica subsp enterica serovar Enteritidis str 20037, version 2.01. It holds 5 reactions and 4 genes.

1. GD1b synthase (GD1BS)
   CMP-N-acetyl-beta-neuraminate(2-) + ganglioside GM1 <-> CMP + GD1b + H+  (cytosol)
   Genes: SE20037_RS43655 or WP_000348077.1

2. GD2 synthase (GD2S)
   N-Acetyl-D-galactosaminyl-1,4-beta-N-acetylneuraminyl-2,3-alpha-D- galactosyl-1,4-beta-D-glucosylceramide + CMP-N-acetyl-beta-neuraminate(2-) <-> CMP + GD2 + H+  (cytosol)
   Genes: SE20037_RS43655 or WP_000348077.1

3. GQ1 synthase (GQ1S)
   CMP-N-acetyl-beta-neuraminate(2-) + GT1a <-> CMP + GQ1 + H+  (cytosol)
   Genes: WP_000348077.1 or SE20037_RS43655

4. GT1b synthase (GT1BS)
   CMP-N-acetyl-beta-neuraminate(2-) + N-acetylneuraminosyl-D-galactosyl-N-acetyl-D-galactosaminyl-(N-acetylneuraminosyl)-D-galactosyl-D-glucosylceramide dianion <-> CMP + GT1b + H+  (cytosol)
   Genes: SE20037_RS43655 or WP_000348077.1

5. Sialidase, Cytosol (Neu2) (NEU23)
   GT1b + H2O -> N-acetylneuraminate + GD1b  (cytosol)
   Genes: WP_000871548.1 or SE20037_RS43375

Genes: SE20037_RS43655, WP_000348077.1, WP_000871548.1, SE20037_RS43375